AGORA2 Salmonella enterica subsp enterica serovar Enteritidis str 629163: Sphingolipid metabolism
Organism: Salmonella enterica subsp enterica serovar Enteritidis str 629163
8 reactions and 7 genes.

reaction | equation | compartment | EC | gene rule | PMID
AGAGGCERH: N-Acetyl-D-galactosaminyl-(N-acetylneuraminyl)-D-galactosyl-D-glucosylceramide Hydrolase | N-Acetyl-D-galactosaminyl-1,4-beta-N-acetylneuraminyl-2,3-alpha-D- galactosyl-1,4-beta-D-glucosylceramide + Water <=> N-acetylneuraminate + GA2 | cytosol | - | SEEE9163_RS27855 or WP_000871548.1 | -
DGALGCH: (N-Acetylneuraminyl)-D-galactosyl-D-glucosylceramide hydrolase | beta-D-Galactosyl-1,4-beta-D-glucosylceramide + N-acetylneuraminate <=> alpha-N-acetylneuraminosyl-(2->3)-beta-D-galactosyl-(1->4)-beta-D-glucosylceramide(1-) + Water | cytosol | - | WP_000871548.1 or SEEE9163_RS27855 | -
NEU21: Sialidase, Cytosol (Neu2) | N-acetylneuraminosyl-D-galactosyl-N-acetyl-D-galactosaminyl-(N-acetylneuraminosyl)-D-galactosyl-D-glucosylceramide dianion + Water => N-acetylneuraminate + ganglioside GM1 | cytosol | - | SEEE9163_RS27855 or WP_000871548.1 | -
SERPT: Serine C-Palmitoyltransferase | proton + Palmitoyl-CoA (n-C16:0CoA) + L-serine => (2S)-1-hydroxy-3-oxooctadecan-2-aminium + Carbon dioxide + Coenzyme A | cytosol | 2.3.1.50 | WP_000149710.1 | -
r0788: S-Adenosyl-L-Methionine:Methylethanolamine Phosphate N-Methyltransferase | N-methylethanolaminium phosphate(1-) + S-Adenosyl-L-methionine <=> Phosphodimethylethanolamine + S-Adenosyl-L-homocysteine + 2 proton | cytosol | 2.1.1.103 | WP_000138962.1 | -
r0789: S-Adenosyl-L-Methionine:Phosphodimethylethanolamine N-Methyltransferase | Phosphodimethylethanolamine + S-Adenosyl-L-methionine <=> S-Adenosyl-L-homocysteine + choline phosphate(1-) | cytosol | 2.1.1.103 | WP_000138962.1 | -
HMR_0795: Sphingomyelin Phosphodiesterase | Water + sphingomyelin betaine => choline phosphate(1-) + N-acylsphingosine + proton | cytosol | 3.1.4.12 | SEEE9163_RS29655 or WP_000589389.1 | -
SMS: Sphingomyelin Synthase (Homo Sapiens) | N-acylsphingosine + Phosphatidylcholine => diglyceride + sphingomyelin betaine | cytosol | - | WP_000458887.1 | -

Genes: SEEE9163_RS27855, WP_000871548.1, SEEE9163_RS29655, WP_000589389.1, WP_000149710.1, WP_000458887.1, WP_000138962.1